Exchange and demand reactions in Helicobacter pylori oki673
Subsystem of Helicobacter_pylori_oki673_SEED_model (emmamglass/reconstructor), a genome-scale metabolic model of Helicobacter pylori oki673. It holds 63 reactions.

Boundary reactions, extracellular_0, both ways: Urea; L-methionine R-oxide; Glycine; H+; PPi; L-Proline; Na+; Nitrite; H2O; L-Glutamate; Cu2+; L-Leucine; Ni2+; L-Methionine; D-Glucose; L-Isoleucine; L-Serine; D-Methionine; D-Alanine; Galactose; Mg; L-Malate; L-Lactate; Phosphate; fe3; Co2+; L-Methionine S-oxide; 2-Oxoglutarate; Sulfate; O2; L-Valine; K+; L-Lysine; CO2; L-Tyrosine; CoA; 2-Oxobutyrate; L-Histidine; Ca2+; 5'-Deoxyadenosine; Myristic acid; L-Phenylalanine; ddca; GTP; Spermidine; Cl-; L-Tryptophan; TTP; Heme; Mn2+; Riboflavin; Folate; Menaquinone 7; NADP; ocdca; Thiamin; L-Arginine; Zn2+; Lanosterol; Oxidized glutathione.
Boundary reactions, cytosol_0, both ways: 4-5-dihydroxy-2-3-pentanedione; S-Adenosyl-4-methylthio-2-oxobutanoate; Biomass.